Transport in an organism or community that the file does not name (part 10 of 17)
Subsystem of azospira_genomic (mishakula-group/community_sampling), a genome-scale metabolic model of an organism or community that the file does not name. It holds 1917 reactions and 1067 genes.
The model file names no subsystems; reactions are grouped by the subsystem or pathway that their identifiers have in BiGG, VMH, KEGG or MetaCyc, so a group may be only a fragment of its pathway.

reaction | equation | compartment | EC | gene rule | PMID
capsulatus_LGTHL_capsulatus_c: Lactoylglutathione lyase | methylglyoxal [capsulatus_c] + 0.01 capsulatus_LGTHL_capsulatus_c upper bound [fraction_reaction] + glutathione [capsulatus_c] -> (R)-S-lactoylglutathionate(1-) [capsulatus_c] | several | - | capsulatus_MCA1648 | -
capsulatus_PAPSR_capsulatus_c: Phosphoadenylyl-sulfate reductase (thioredoxin) | 0.01 capsulatus_PAPSR_capsulatus_c upper bound [fraction_reaction] + 3'-phosphoadenosine-5'-phosphosulfate [capsulatus_c] + thioredoxin [capsulatus_c] -> 2 H(+) [capsulatus_c] + adenosine 3',5'-bisphosphate [capsulatus_c] + HSO(3)(-) [capsulatus_c] + thioredoxin disulfide [capsulatus_c] | several | - | capsulatus_MCA2468 | -
capsulatus_BPNT_capsulatus_c: 3,5-bisphosphate nucleotidase | 0.01 capsulatus_BPNT_capsulatus_c upper bound [fraction_reaction] + H2O [capsulatus_c] + adenosine 3',5'-bisphosphate [capsulatus_c] -> AMP [capsulatus_c] + phosphate [capsulatus_c] | several | - | capsulatus_MCA2983 | -
capsulatus_SULR_capsulatus_c: Sulfite reductase  NADPH2 | 0.01 capsulatus_SULR_capsulatus_c upper bound [fraction_reaction] + 5 H(+) [capsulatus_c] + 3 NADPH [capsulatus_c] + HSO(3)(-) [capsulatus_c] -> 3 H2O [capsulatus_c] + hydrogen sulfide [capsulatus_c] + 3 NADP(+) [capsulatus_c] | several | - | capsulatus_MCA0431 or capsulatus_MCA2059 | -
capsulatus_RNDR1_capsulatus_c: Ribonucleoside-diphosphate reductase (ADP) | 0.01 capsulatus_RNDR1_capsulatus_c upper bound [fraction_reaction] + ADP [capsulatus_c] + thioredoxin [capsulatus_c] -> dADP [capsulatus_c] + H2O [capsulatus_c] + thioredoxin disulfide [capsulatus_c] | several | - | capsulatus_MCA1634 or capsulatus_MCA1637 or capsulatus_MCA2543 | -
capsulatus_DADK_capsulatus_c: Deoxyadenylate kinase | dAMP [capsulatus_c] + 0.01 capsulatus_DADK_capsulatus_c upper bound [fraction_reaction] + ATP [capsulatus_c] <-> dADP [capsulatus_c] + 0.01 capsulatus_DADK_capsulatus_c lower bound [fraction_reaction] + ADP [capsulatus_c] | several | - | capsulatus_MCA2066 | -
capsulatus_NDPK8_capsulatus_c: Nucleoside-diphosphate kinase (ATP:dADP) | 0.01 capsulatus_NDPK8_capsulatus_c upper bound [fraction_reaction] + ATP [capsulatus_c] + dADP [capsulatus_c] -> ADP [capsulatus_c] + dATP [capsulatus_c] | several | - | capsulatus_MCA2886 or capsulatus_MCA2597 | -
capsulatus_RNDR3_capsulatus_c: Ribonucleoside-diphosphate reductase (CDP) | 0.01 capsulatus_RNDR3_capsulatus_c upper bound [fraction_reaction] + CDP [capsulatus_c] + thioredoxin [capsulatus_c] -> dCDP [capsulatus_c] + H2O [capsulatus_c] + thioredoxin disulfide [capsulatus_c] | several | - | capsulatus_MCA1634 or capsulatus_MCA1637 or capsulatus_MCA2543 | -
capsulatus_NDP6_capsulatus_c: NDP6 | 0.01 capsulatus_NDP6_capsulatus_c upper bound [fraction_reaction] + dCDP [capsulatus_c] + H2O [capsulatus_c] <-> 0.01 capsulatus_NDP6_capsulatus_c lower bound [fraction_reaction] + dCMP(2-) [capsulatus_c] + H(+) [capsulatus_c] + phosphate [capsulatus_c] | several | - | capsulatus_MCA1414 | -
capsulatus_CYTK2_capsulatus_c: Cytidylate kinase (dCMP) | dCMP(2-) [capsulatus_c] + 0.01 capsulatus_CYTK2_capsulatus_c upper bound [fraction_reaction] + ATP [capsulatus_c] -> dCDP [capsulatus_c] + ADP [capsulatus_c] | several | - | capsulatus_MCA1414 | -
capsulatus_NDPK7_capsulatus_c: Nucleoside-diphosphate kinase (ATP:dCDP) | 0.01 capsulatus_NDPK7_capsulatus_c upper bound [fraction_reaction] + ATP [capsulatus_c] + dCDP [capsulatus_c] <-> 0.01 capsulatus_NDPK7_capsulatus_c lower bound [fraction_reaction] + ADP [capsulatus_c] + dCTP(3-) [capsulatus_c] | several | - | capsulatus_MCA2886 | -
capsulatus_DCTPD_capsulatus_c: DCTP deaminase | 0.01 capsulatus_DCTPD_capsulatus_c upper bound [fraction_reaction] + dCTP(3-) [capsulatus_c] + H2O [capsulatus_c] + H(+) [capsulatus_c] -> dUTP(3-) [capsulatus_c] + Ammonium [capsulatus_c] | several | - | capsulatus_MCA0053 | -
capsulatus_NDPK6_capsulatus_c: Nucleoside-diphosphate kinase (ATP:dUDP) | dUDP [capsulatus_c] + 0.01 capsulatus_NDPK6_capsulatus_c upper bound [fraction_reaction] + ATP [capsulatus_c] <-> 0.01 capsulatus_NDPK6_capsulatus_c lower bound [fraction_reaction] + ADP [capsulatus_c] + dUTP(3-) [capsulatus_c] | several | - | capsulatus_MCA2886 | -
capsulatus_NTD3_capsulatus_c: 5'-nucleotidase (dCMP) | 0.01 capsulatus_NTD3_capsulatus_c upper bound [fraction_reaction] + dCMP(2-) [capsulatus_c] + H2O [capsulatus_c] -> 2'-deoxycytidine [capsulatus_c] + phosphate [capsulatus_c] | several | - | capsulatus_MCA0448 or capsulatus_MCA0827 or capsulatus_MCA1322 or capsulatus_MCA2418 | -
capsulatus_RNDR4_capsulatus_c: Ribonucleoside-diphosphate reductase (UDP) | 0.01 capsulatus_RNDR4_capsulatus_c upper bound [fraction_reaction] + thioredoxin [capsulatus_c] + UDP [capsulatus_c] -> dUDP [capsulatus_c] + H2O [capsulatus_c] + thioredoxin disulfide [capsulatus_c] | several | - | capsulatus_MCA1634 or capsulatus_MCA1637 or capsulatus_MCA2543 | -
capsulatus_URIDK2m_capsulatus_c: URIDK2m | 0.01 capsulatus_URIDK2m_capsulatus_c upper bound [fraction_reaction] + ATP [capsulatus_c] + dUMP [capsulatus_c] <-> 0.01 capsulatus_URIDK2m_capsulatus_c lower bound [fraction_reaction] + ADP [capsulatus_c] + dUDP [capsulatus_c] | several | - | capsulatus_MCA1996 | -
capsulatus_MAN1PT_capsulatus_c: Mannose 1 phosphate guanylyltransferase | alpha-D-mannose 1-phosphate(2-) [capsulatus_c] + 0.01 capsulatus_MAN1PT_capsulatus_c upper bound [fraction_reaction] + GTP [capsulatus_c] + H(+) [capsulatus_c] -> GDP-alpha-D-mannose [capsulatus_c] + diphosphate(3-) [capsulatus_c] | several | - | capsulatus_MCA2033 | -
capsulatus_DM_rdmbzi_capsulatus_c: alpha-ribazole exchange | 0.01 capsulatus_DM_rdmbzi_capsulatus_c upper bound [fraction_reaction] + alpha-ribazole [capsulatus_c] -> | several | - | - | -
capsulatus_DM_doxopa_capsulatus_c: Demand | 0.01 capsulatus_DM_doxopa_capsulatus_c upper bound [fraction_reaction] + doxopa [capsulatus_c] -> | several | - | - | -
capsulatus_UREASE_GAPFILLING_capsulatus_c: Urea carboxylase | 0.01 capsulatus_UREASE_GAPFILLING_capsulatus_c upper bound [fraction_reaction] + ATP [capsulatus_c] + bicarbonate [capsulatus_c] + urea [capsulatus_c] -> ADP [capsulatus_c] + allphn [capsulatus_c] + H(+) [capsulatus_c] + phosphate [capsulatus_c] | several | - | - | -
capsulatus_ALPHNH_capsulatus_c: Allophanate hydrolase | allphn [capsulatus_c] + 0.01 capsulatus_ALPHNH_capsulatus_c upper bound [fraction_reaction] + H2O [capsulatus_c] + 3 H(+) [capsulatus_c] -> 2 CO(2) [capsulatus_c] + 2 Ammonium [capsulatus_c] | several | - | capsulatus_MCA0477 and capsulatus_MCA0478 | -
capsulatus_PGAMT_capsulatus_c: Phosphoglucosamine mutase | 0.01 capsulatus_PGAMT_capsulatus_c upper bound [fraction_reaction] + alpha-D-glucosamine 1-phosphate(1-) [capsulatus_c] <-> 0.01 capsulatus_PGAMT_capsulatus_c lower bound [fraction_reaction] + 2-ammonio-2-deoxy-D-glucopyranose 6-phosphate(1-) [capsulatus_c] | several | - | capsulatus_MCA1847 | -
capsulatus_MCPST_capsulatus_c: 3-mercaptopyruvate sulfurtransferase | Hydrogen cyanide [capsulatus_c] + 0.01 capsulatus_MCPST_capsulatus_c upper bound [fraction_reaction] + 3-mercaptopyruvate [capsulatus_c] -> H(+) [capsulatus_c] + pyruvate [capsulatus_c] + Thiocyanate [capsulatus_c] | several | - | capsulatus_MCA1555 | -
capsulatus_DM_tcynt_capsulatus_c: Thiocyanate demand | Thiocyanate [capsulatus_c] + 0.01 capsulatus_DM_tcynt_capsulatus_c upper bound [fraction_reaction] -> | several | - | - | -
capsulatus_PSPPS_capsulatus_c: Presqualene-diphosphate synthase | 0.01 capsulatus_PSPPS_capsulatus_c upper bound [fraction_reaction] + 2 Farnesyl diphosphate [capsulatus_c] -> presqualene diphosphate [capsulatus_c] + diphosphate(3-) [capsulatus_c] | several | - | capsulatus_MCA0813 | -
capsulatus_SS_capsulatus_c: Squalene synthase | 0.01 capsulatus_SS_capsulatus_c upper bound [fraction_reaction] + H(+) [capsulatus_c] + NADPH [capsulatus_c] + presqualene diphosphate [capsulatus_c] -> NADP(+) [capsulatus_c] + diphosphate(3-) [capsulatus_c] + squalene [capsulatus_c] | several | - | capsulatus_MCA0813 | -
capsulatus_SQLC_capsulatus_c: Squalene mutase (cyclizing) | 0.01 capsulatus_SQLC_capsulatus_c upper bound [fraction_reaction] + squalene [capsulatus_c] -> hop-22(29)-ene [capsulatus_c] | several | - | capsulatus_MCA0812 | -
capsulatus_SQLC2_capsulatus_c: Squalene mutase (cyclizing) | 0.01 capsulatus_SQLC2_capsulatus_c upper bound [fraction_reaction] + H2O [capsulatus_c] + squalene [capsulatus_c] -> hopan-22-ol [capsulatus_c] | several | - | capsulatus_MCA0812 | -
capsulatus_SQLS_capsulatus_c: Squalene synthase | 0.01 capsulatus_SQLS_capsulatus_c upper bound [fraction_reaction] + 2 Farnesyl diphosphate [capsulatus_c] + H(+) [capsulatus_c] + NADPH [capsulatus_c] -> NADP(+) [capsulatus_c] + 2 diphosphate(3-) [capsulatus_c] + squalene [capsulatus_c] | several | - | capsulatus_MCA0813 | -
capsulatus_SHKK_capsulatus_c: Shikimate kinase | 0.01 capsulatus_SHKK_capsulatus_c upper bound [fraction_reaction] + ATP [capsulatus_c] + shikimate [capsulatus_c] -> ADP [capsulatus_c] + H(+) [capsulatus_c] + 3-phosphoshikimate [capsulatus_c] | several | - | capsulatus_MCA0330 | -
capsulatus__3OAS180_capsulatus_c: 3-oxoacyl-[acyl-carrier-protein] synthase (n-C18:0) | Palmitoyl-ACP (n-C16:0ACP) [capsulatus_c] + 0.01 capsulatus__3OAS180_capsulatus_c upper bound [fraction_reaction] + H(+) [capsulatus_c] + carboxyacetyl-[acylarrier protein] [capsulatus_c] -> 3-Oxostearoyl-[acp] [capsulatus_c] + holo-[acylarrier protein] [capsulatus_c] + CO(2) [capsulatus_c] | several | - | capsulatus_MCA1999 or capsulatus_MCA0924 or capsulatus_MCA2879 | -
capsulatus__3OAR180_capsulatus_c: 3-oxoacyl-[acyl-carrier-protein] reductase (n-C18:0) | 3-Oxostearoyl-[acp] [capsulatus_c] + 0.01 capsulatus__3OAR180_capsulatus_c upper bound [fraction_reaction] + H(+) [capsulatus_c] + NADPH [capsulatus_c] -> 3-Hydroxyoctadecanoyl-[acp] [capsulatus_c] + NADP(+) [capsulatus_c] | several | - | capsulatus_MCA0927 or capsulatus_MCA2001 | -
capsulatus__3HAD180_capsulatus_c: 3-hydroxyacyl-[acyl-carrier-protein] dehydratase (n-C18:0) | 3-Hydroxyoctadecanoyl-[acp] [capsulatus_c] + 0.01 capsulatus__3HAD180_capsulatus_c upper bound [fraction_reaction] -> Trans-octadec-2-enoyl-[acylarrier protein] [capsulatus_c] + H2O [capsulatus_c] | several | - | capsulatus_MCA2445 | -
capsulatus_FA160ACPHi_capsulatus_c: Fatty-acyl-ACP hydrolase | 0.01 capsulatus_FA160ACPHi_capsulatus_c upper bound [fraction_reaction] + H2O [capsulatus_c] + Palmitoyl-ACP (n-C16:0ACP) [capsulatus_c] -> holo-[acylarrier protein] [capsulatus_c] + H(+) [capsulatus_c] + palmitate [capsulatus_c] | several | - | - | -
capsulatus_EAR160y_capsulatus_c: Enoyl-[acyl-carrier-protein] reductase (NADPH) (n-C16:0) | 0.01 capsulatus_EAR160y_capsulatus_c upper bound [fraction_reaction] + H(+) [capsulatus_c] + NADPH [capsulatus_c] + trans-Hexadec-2-enoyl-[acp] [capsulatus_c] -> NADP(+) [capsulatus_c] + Palmitoyl-ACP (n-C16:0ACP) [capsulatus_c] | several | - | capsulatus_MCA1263 | -
capsulatus_FA140ACPHi_capsulatus_c: Fatty-acyl-ACP hydrolase | 0.01 capsulatus_FA140ACPHi_capsulatus_c upper bound [fraction_reaction] + H2O [capsulatus_c] + myristoyl-[acylarrier protein] [capsulatus_c] -> holo-[acylarrier protein] [capsulatus_c] + H(+) [capsulatus_c] + ttdca [capsulatus_c] | several | - | - | -
capsulatus_FACOAL140_capsulatus_c: Fatty acid CoA ligase tetradecanoate | 0.01 capsulatus_FACOAL140_capsulatus_c upper bound [fraction_reaction] + ATP [capsulatus_c] + CoA [capsulatus_c] + ttdca [capsulatus_c] -> AMP [capsulatus_c] + diphosphate(3-) [capsulatus_c] + Tetradecanoyl-CoA (n-C14:0CoA) [capsulatus_c] | several | - | capsulatus_MCA1006 or capsulatus_MCA1569 | -
capsulatus_EAR140y_capsulatus_c: Enoyl-[acyl-carrier-protein] reductase (NADPH) (n-C14:0) | 0.01 capsulatus_EAR140y_capsulatus_c upper bound [fraction_reaction] + H(+) [capsulatus_c] + NADPH [capsulatus_c] + trans-Tetradec-2-enoyl-[acp] [capsulatus_c] -> myristoyl-[acylarrier protein] [capsulatus_c] + NADP(+) [capsulatus_c] | several | - | capsulatus_MCA1263 | -
capsulatus_U23GAAT_capsulatus_c: UDP-3-O-(3-hydroxymyristoyl)glucosamine acyltransferase | UDP-3-O-[(3R)-3-hydroxytetradecanoyl]-D-glucosamine(1-) [capsulatus_c] + 0.01 capsulatus_U23GAAT_capsulatus_c upper bound [fraction_reaction] + (3R)-3-Hydroxytetradecanoyl-[acylarrier protein] [capsulatus_c] -> holo-[acylarrier protein] [capsulatus_c] + H(+) [capsulatus_c] + UDP-2,3-bis(3-hydroxytetradecanoyl)-D-glucosamine(2-) [capsulatus_c] | several | - | capsulatus_MCA2588 | -
capsulatus_LPADSS_capsulatus_c: Lipid A disaccaride synthase | lipid X(2-) [capsulatus_c] + UDP-2,3-bis(3-hydroxytetradecanoyl)-D-glucosamine(2-) [capsulatus_c] + 0.01 capsulatus_LPADSS_capsulatus_c upper bound [fraction_reaction] -> lipid A disaccharide [capsulatus_c] + H(+) [capsulatus_c] + UDP [capsulatus_c] | several | - | capsulatus_MCA0400 | -
capsulatus_TDSK_capsulatus_c: Tetraacyldisaccharide 4'kinase | 0.01 capsulatus_TDSK_capsulatus_c upper bound [fraction_reaction] + ATP [capsulatus_c] + lipid A disaccharide [capsulatus_c] -> ADP [capsulatus_c] + H(+) [capsulatus_c] + lipid IVA(4-) [capsulatus_c] | several | - | capsulatus_MCA0633 | -
capsulatus_USHD_capsulatus_c: UDP-sugar hydrolase | 0.01 capsulatus_USHD_capsulatus_c upper bound [fraction_reaction] + H2O [capsulatus_c] + UDP-2,3-bis(3-hydroxytetradecanoyl)-D-glucosamine(2-) [capsulatus_c] -> 2 H(+) [capsulatus_c] + lipid X(2-) [capsulatus_c] + UMP(2-) [capsulatus_c] | several | - | capsulatus_MCA1318 | -
capsulatus_UAGAAT_capsulatus_c: UDP-N-acetylglucosamine acyltransferase | UDP-N-acetyl-alpha-D-glucosamine(2-) [capsulatus_c] + 0.01 capsulatus_UAGAAT_capsulatus_c upper bound [fraction_reaction] + (3R)-3-Hydroxytetradecanoyl-[acylarrier protein] [capsulatus_c] -> UDP-3-O-[(3R)-3-hydroxytetradecanoyl]-N-acetyl-alpha-D-glucosamine [capsulatus_c] + holo-[acylarrier protein] [capsulatus_c] | several | - | capsulatus_MCA0397 or capsulatus_MCA2444 | -
capsulatus_UHGADA_capsulatus_c: UDP-3-O-acetylglucosamine deacetylase | 0.01 capsulatus_UHGADA_capsulatus_c upper bound [fraction_reaction] + H2O [capsulatus_c] + UDP-3-O-[(3R)-3-hydroxytetradecanoyl]-N-acetyl-alpha-D-glucosamine [capsulatus_c] -> acetate [capsulatus_c] + UDP-3-O-[(3R)-3-hydroxytetradecanoyl]-D-glucosamine(1-) [capsulatus_c] | several | - | capsulatus_MCA2422 | -
capsulatus_EAR120y_capsulatus_c: Enoyl-[acyl-carrier-protein] reductase (NADPH) (n-C12:0) | 0.01 capsulatus_EAR120y_capsulatus_c upper bound [fraction_reaction] + H(+) [capsulatus_c] + NADPH [capsulatus_c] + trans-Dodec-2-enoyl-[acp] [capsulatus_c] -> a dodecanoyl-[acp] [capsulatus_c] + NADP(+) [capsulatus_c] | several | - | capsulatus_MCA1263 | -
capsulatus_PRAI_capsulatus_c: Phosphoribosylanthranilate isomerase | 0.01 capsulatus_PRAI_capsulatus_c upper bound [fraction_reaction] + N-(5-phosphonato-beta-D-ribosyl)anthranilate [capsulatus_c] -> 1-(2arboxylatophenylamino)-1-deoxy-D-ribulose 5-phosphate(3-) [capsulatus_c] | several | - | capsulatus_MCA2496 | -
capsulatus_IGPS_capsulatus_c: Indole-3-glycerol-phosphate synthase | 1-(2arboxylatophenylamino)-1-deoxy-D-ribulose 5-phosphate(3-) [capsulatus_c] + 0.01 capsulatus_IGPS_capsulatus_c upper bound [fraction_reaction] + H(+) [capsulatus_c] -> (1S,2R)-1-C-(indol-3-yl)glycerol 3-phosphate(2-) [capsulatus_c] + CO(2) [capsulatus_c] + H2O [capsulatus_c] | several | - | capsulatus_MCA2587 | -
capsulatus_UAGPT2_capsulatus_c: UAGPT2 | undecaprenyldiphosphonato-N-acetylmuramoyl-L-alanyl-D-gamma-glutamyl-L-lysyl-D-alanyl-D-alanine [capsulatus_c] + 0.01 capsulatus_UAGPT2_capsulatus_c upper bound [fraction_reaction] + UDP-N-acetyl-alpha-D-glucosamine(2-) [capsulatus_c] -> undecaprenyldiphosphonato-N-acetyl-(N-acetylglucosaminyl)muramoyl-L-alanyl-gamma-D-glutamyl-L-lysyl-D-alanyl-D-alanine [capsulatus_c] + H(+) [capsulatus_c] + UDP [capsulatus_c] | several | - | capsulatus_MCA2429 | -
capsulatus_ACONT_capsulatus_c: Aconitase | 0.01 capsulatus_ACONT_capsulatus_c upper bound [fraction_reaction] + citrate [capsulatus_c] <-> isocitrate(3-) [capsulatus_c] + 0.01 capsulatus_ACONT_capsulatus_c lower bound [fraction_reaction] | several | - | capsulatus_MCA2485 | -
capsulatus_ACONTb_capsulatus_c: Aconitase (half-reaction B, Isocitrate hydro-lyase) | 0.01 capsulatus_ACONTb_capsulatus_c upper bound [fraction_reaction] + cis-aconitate(3-) [capsulatus_c] + H2O [capsulatus_c] <-> 0.01 capsulatus_ACONTb_capsulatus_c lower bound [fraction_reaction] + isocitrate(3-) [capsulatus_c] | several | - | capsulatus_MCA2485 | -
capsulatus_ACONTa_capsulatus_c: Aconitase (half-reaction A, Citrate hydro-lyase) | cis-aconitate(3-) [capsulatus_c] + 0.01 capsulatus_ACONTa_capsulatus_c upper bound [fraction_reaction] + H2O [capsulatus_c] <-> 0.01 capsulatus_ACONTa_capsulatus_c lower bound [fraction_reaction] + citrate [capsulatus_c] | several | - | capsulatus_MCA2485 | -
capsulatus_PSP_L_capsulatus_c: Phosphoserine phosphatase (L-serine) | 0.01 capsulatus_PSP_L_capsulatus_c upper bound [fraction_reaction] + H2O [capsulatus_c] + O-phospho-L-serine [capsulatus_c] -> phosphate [capsulatus_c] + L-serine [capsulatus_c] | several | - | capsulatus_MCA1267 | -
capsulatus_APNPT_capsulatus_c: ATP:pantetheine 4'-phosphotransferase | D-pantetheine 4'-phosphate [capsulatus_c] + 0.01 capsulatus_APNPT_capsulatus_c upper bound [fraction_reaction] + ADP [capsulatus_c] + H(+) [capsulatus_c] -> pantetheine [capsulatus_c] + ATP [capsulatus_c] | several | - | capsulatus_MCA1780 | -
capsulatus_DPCOAPP_capsulatus_c: DPCOAPP | 0.01 capsulatus_DPCOAPP_capsulatus_c upper bound [fraction_reaction] + AMP [capsulatus_c] + 2 H(+) [capsulatus_c] + D-pantetheine 4'-phosphate [capsulatus_c] -> 3'-dephospho-CoA(2-) [capsulatus_c] + H2O [capsulatus_c] | several | - | capsulatus_MCA0066 | -
capsulatus_DPCOAK_capsulatus_c: Dephospho-CoA kinase | 3'-dephospho-CoA(2-) [capsulatus_c] + 0.01 capsulatus_DPCOAK_capsulatus_c upper bound [fraction_reaction] + ATP [capsulatus_c] -> ADP [capsulatus_c] + CoA [capsulatus_c] + H(+) [capsulatus_c] | several | - | capsulatus_MCA2093 | -
capsulatus_PTPATi_capsulatus_c: Pantetheine-phosphate adenylyltransferase | 0.01 capsulatus_PTPATi_capsulatus_c upper bound [fraction_reaction] + ATP [capsulatus_c] + H(+) [capsulatus_c] + D-pantetheine 4'-phosphate [capsulatus_c] -> 3'-dephospho-CoA(2-) [capsulatus_c] + diphosphate(3-) [capsulatus_c] | several | - | capsulatus_MCA0066 | -
capsulatus_CPC8MM_capsulatus_c: CPC8MM | 0.01 capsulatus_CPC8MM_capsulatus_c upper bound [fraction_reaction] + cobalt-precorrin-8X [capsulatus_c] -> cob(II)yrinate(6-) [capsulatus_c] | several | - | capsulatus_MCA2298 | -
capsulatus_CPC6R_capsulatus_c: Cobalt-Precorrin-6A reductase | 0.01 capsulatus_CPC6R_capsulatus_c upper bound [fraction_reaction] + cobalt-precorrin-6A [capsulatus_c] + H(+) [capsulatus_c] + NADPH [capsulatus_c] -> Cobalt-dihydro-precorrin 6 [capsulatus_c] + NADP(+) [capsulatus_c] | several | - | - | -
capsulatus_FACOAEcyc170i_capsulatus_c: Fatty-acid-CoA thioesterase (cyclopropaneoctanoic acid 2-hexyl) | 0.01 capsulatus_FACOAEcyc170i_capsulatus_c upper bound [fraction_reaction] + Cyclopropaneoctanoic acid 2-hexyl-CoA(4-) [capsulatus_c] + H2O [capsulatus_c] -> CoA [capsulatus_c] + Cyclopropaneoctanoic acid 2-hexyl [capsulatus_c] + H(+) [capsulatus_c] | several | - | - | -
capsulatus_NNATi_capsulatus_c: 1 H(+) + 1 nicotinate beta-D-ribonucleotide + 1 ATP = 1 diphosphate(3-) + 1 deamido-NAD(2-) | 0.01 capsulatus_NNATi_capsulatus_c upper bound [fraction_reaction] + ATP [capsulatus_c] + H(+) [capsulatus_c] + nicotinate beta-D-ribonucleotide [capsulatus_c] -> deamido-NAD(2-) [capsulatus_c] + diphosphate(3-) [capsulatus_c] | several | - | capsulatus_MCA1879 | -
capsulatus_NT5C_capsulatus_c: NT5C | 0.01 capsulatus_NT5C_capsulatus_c upper bound [fraction_reaction] + H2O [capsulatus_c] + nicotinate beta-D-ribonucleotide [capsulatus_c] -> beta-D-ribosylnicotinate [capsulatus_c] + phosphate [capsulatus_c] | several | - | capsulatus_MCA0448 or capsulatus_MCA0827 or capsulatus_MCA1322 or capsulatus_MCA2418 | -
capsulatus_EAR80y_capsulatus_c: Enoyl-[acyl-carrier-protein] reductase (NADPH) (n-C8:0) | 0.01 capsulatus_EAR80y_capsulatus_c upper bound [fraction_reaction] + H(+) [capsulatus_c] + NADPH [capsulatus_c] + trans-Oct-2-enoyl-[acp] [capsulatus_c] -> NADP(+) [capsulatus_c] + octanoyl-[acylarrier protein] [capsulatus_c] | several | - | capsulatus_MCA1263 | -
capsulatus_EAR60y_capsulatus_c: Enoyl-[acyl-carrier-protein] reductase (NADPH) (n-C6:0) | 0.01 capsulatus_EAR60y_capsulatus_c upper bound [fraction_reaction] + H(+) [capsulatus_c] + NADPH [capsulatus_c] + trans-Hex-2-enoyl-[acp] [capsulatus_c] -> Hexanoyl-[acp] [capsulatus_c] + NADP(+) [capsulatus_c] | several | - | capsulatus_MCA1263 | -
capsulatus_EAR40y_capsulatus_c: Enoyl-[acyl-carrier-protein] reductase (NADPH) (n-C4:0) | 0.01 capsulatus_EAR40y_capsulatus_c upper bound [fraction_reaction] + But-2-enoyl-[acylarrier protein] [capsulatus_c] + H(+) [capsulatus_c] + NADPH [capsulatus_c] -> Butyryl-[acp] [capsulatus_c] + NADP(+) [capsulatus_c] | several | - | capsulatus_MCA1263 | -
capsulatus_AIRC2_capsulatus_c: Phosphoribosylaminoimidazole carboxylase | 5-amino-1-(5-phosphonato-D-ribosyl)imidazol-3-ium [capsulatus_c] + 0.01 capsulatus_AIRC2_capsulatus_c upper bound [fraction_reaction] + ATP [capsulatus_c] + bicarbonate [capsulatus_c] -> 5arboxylatoamino-1-(5-O-phosphonato-D-ribosyl)imidazole(3-) [capsulatus_c] + ADP [capsulatus_c] + H(+) [capsulatus_c] + phosphate [capsulatus_c] | several | - | capsulatus_MCA2529 | -
capsulatus_AIRC3_capsulatus_c: Phosphoribosylaminoimidazole carboxylase (mutase rxn) | 0.01 capsulatus_AIRC3_capsulatus_c upper bound [fraction_reaction] + 5arboxylatoamino-1-(5-O-phosphonato-D-ribosyl)imidazole(3-) [capsulatus_c] -> 5-amino-1-(5-phosphonato-D-ribosyl)imidazole-4arboxylate [capsulatus_c] | several | - | capsulatus_MCA2530 | -
capsulatus_PRASCSi_capsulatus_c: Phosphoribosylaminoimidazolesuccinocarboxamide synthase | 0.01 capsulatus_PRASCSi_capsulatus_c upper bound [fraction_reaction] + 5-amino-1-(5-phosphonato-D-ribosyl)imidazole-4arboxylate [capsulatus_c] + L-aspartate(1-) [capsulatus_c] + ATP [capsulatus_c] -> (2S)-2-[5-amino-1-(5-O-phosphonato-beta-D-ribosyl)imidazole-4arboxamido]succinate [capsulatus_c] + ADP [capsulatus_c] + H(+) [capsulatus_c] + phosphate [capsulatus_c] | several | - | capsulatus_MCA0021 | -
capsulatus_MTAN_capsulatus_c: Methylthioadenosine nucleosidase | 5-S-methyl-5-thio-alpha-D-ribofuranose [capsulatus_c] + 0.01 capsulatus_MTAN_capsulatus_c upper bound [fraction_reaction] + adenine [capsulatus_c] -> 5'-S-methyl-5'-thioadenosine [capsulatus_c] + H2O [capsulatus_c] | several | - | capsulatus_MCA0811 | -
capsulatus_APCS_capsulatus_c: Aminopropylcadaverine synthase | 5'-S-methyl-5'-thioadenosine [capsulatus_c] + aminopropylcadaverine [capsulatus_c] + 0.01 capsulatus_APCS_capsulatus_c upper bound [fraction_reaction] + H(+) [capsulatus_c] -> cadaverine [capsulatus_c] + S-adenosylmethioninaminium [capsulatus_c] | several | - | capsulatus_MCA1034 or capsulatus_MCA2046 | -
capsulatus_SPMS_capsulatus_c: Spermidine synthase | 0.01 capsulatus_SPMS_capsulatus_c upper bound [fraction_reaction] + 5'-S-methyl-5'-thioadenosine [capsulatus_c] + H(+) [capsulatus_c] + spermidine(3+) [capsulatus_c] -> S-adenosylmethioninaminium [capsulatus_c] + putrescine [capsulatus_c] | several | - | capsulatus_MCA1034 or capsulatus_MCA2046 | -
capsulatus_SPRMS_capsulatus_c: Spermine synthase | spermine(4+) [capsulatus_c] + 0.01 capsulatus_SPRMS_capsulatus_c upper bound [fraction_reaction] + 5'-S-methyl-5'-thioadenosine [capsulatus_c] + H(+) [capsulatus_c] -> S-adenosylmethioninaminium [capsulatus_c] + spermidine(3+) [capsulatus_c] | several | - | capsulatus_MCA1034 or capsulatus_MCA2046 | -
capsulatus_MTAP_capsulatus_c: 5  methylthioadenosine phosphorylase | S-methyl-5-thio-alpha-D-ribose 1-phosphate(2-) [capsulatus_c] + 0.01 capsulatus_MTAP_capsulatus_c upper bound [fraction_reaction] + adenine [capsulatus_c] -> 5'-S-methyl-5'-thioadenosine [capsulatus_c] + phosphate [capsulatus_c] | several | - | capsulatus_MCA1986 | -
capsulatus_ASO3t8pp: Arsenite efflux via ATP hydrolysis (periplasm) | Arsenite [capsulatus_c] + 0.01 capsulatus_ASO3t8pp upper bound [fraction_reaction] + ATP [capsulatus_c] + H2O [capsulatus_c] -> Arsenite [capsulatus_p] + ADP [capsulatus_c] + H(+) [capsulatus_c] + phosphate [capsulatus_c] | several | - | capsulatus_MCA1346 and capsulatus_MCA0791 | -
capsulatus_ASO3tex: Arsenite transport via diffusion (extracellular to periplasm) | Arsenite [capsulatus_e] + 0.01 capsulatus_ASO3tex upper bound [fraction_reaction] <-> 0.01 capsulatus_ASO3tex lower bound [fraction_reaction] + Arsenite [capsulatus_p] | several | - | - | -
capsulatus_ASO3tpp: Arsenite transport via proton antiport (periplasm) | 0.01 capsulatus_ASO3tpp upper bound [fraction_reaction] + Arsenite [capsulatus_c] + H(+) [capsulatus_p] -> Arsenite [capsulatus_p] + H(+) [capsulatus_c] | several | - | capsulatus_MCA0791 | -
capsulatus_ASP__Ltex: L-aspartate(1-) transport via diffusion (extracellular to periplasm) | L-aspartate(1-) [capsulatus_e] + 0.01 capsulatus_ASP__Ltex upper bound [fraction_reaction] <-> L-aspartate(1-) [capsulatus_p] + 0.01 capsulatus_ASP__Ltex lower bound [fraction_reaction] | several | - | - | -
capsulatus_ASPt2_2pp: Aspartate transport via proton symport (2 H) (periplasm) | 0.01 capsulatus_ASPt2_2pp upper bound [fraction_reaction] + L-aspartate(1-) [capsulatus_p] + 2 H(+) [capsulatus_p] -> L-aspartate(1-) [capsulatus_c] + 2 H(+) [capsulatus_c] | several | - | capsulatus_MCA1872 | -
capsulatus_ASP1DC_capsulatus_c: Aspartate 1-decarboxylase | 0.01 capsulatus_ASP1DC_capsulatus_c upper bound [fraction_reaction] + L-aspartate(1-) [capsulatus_c] + H(+) [capsulatus_c] -> beta-alanine zwitterion [capsulatus_c] + CO(2) [capsulatus_c] | several | - | capsulatus_MCA2316 | -
capsulatus_ASPCT_capsulatus_c: Aspartate carbamoyltransferase | carbamoyl phosphate(2-) [capsulatus_c] + 0.01 capsulatus_ASPCT_capsulatus_c upper bound [fraction_reaction] + L-aspartate(1-) [capsulatus_c] -> Narbamoyl-L-aspartate(2-) [capsulatus_c] + H(+) [capsulatus_c] + phosphate [capsulatus_c] | several | - | capsulatus_MCA2333 | -
capsulatus_DHORTS_capsulatus_c: Dihydroorotase | 0.01 capsulatus_DHORTS_capsulatus_c upper bound [fraction_reaction] + Narbamoyl-L-aspartate(2-) [capsulatus_c] + H(+) [capsulatus_c] -> (S)-dihydroorotate [capsulatus_c] + H2O [capsulatus_c] | several | - | capsulatus_MCA2075 or capsulatus_MCA2332 | -
capsulatus_ASPK_capsulatus_c: Aspartate kinase | 0.01 capsulatus_ASPK_capsulatus_c upper bound [fraction_reaction] + L-aspartate(1-) [capsulatus_c] + ATP [capsulatus_c] -> 4-phosphonato-L-aspartic acid(2-) [capsulatus_c] + ADP [capsulatus_c] | several | - | capsulatus_MCA0390 | -
capsulatus_ASAD_capsulatus_c: Aspartate-semialdehyde dehydrogenase | 4-phosphonato-L-aspartic acid(2-) [capsulatus_c] + 0.01 capsulatus_ASAD_capsulatus_c upper bound [fraction_reaction] + H(+) [capsulatus_c] + NADPH [capsulatus_c] -> L-aspartate 4-semialdehyde [capsulatus_c] + NADP(+) [capsulatus_c] + phosphate [capsulatus_c] | several | - | capsulatus_MCA2062 | -
capsulatus_HSDy_capsulatus_c: Homoserine dehydrogenase (NADPH) | 0.01 capsulatus_HSDy_capsulatus_c upper bound [fraction_reaction] + L-aspartate 4-semialdehyde [capsulatus_c] + H(+) [capsulatus_c] + NADPH [capsulatus_c] -> L-homoserine zwitterion [capsulatus_c] + NADP(+) [capsulatus_c] | several | - | capsulatus_MCA0597 | -
capsulatus_ATPSipp: ATP synthase F0 - H+ - complex V | 0.01 capsulatus_ATPSipp upper bound [fraction_reaction] + ADP [capsulatus_c] + 4 H(+) [capsulatus_p] + phosphate [capsulatus_c] -> ATP [capsulatus_c] + H2O [capsulatus_c] + 3 H(+) [capsulatus_c] | several | - | (capsulatus_MCA0005 and capsulatus_MCA0006 and capsulatus_MCA0007 and capsulatus_MCA0008 and capsulatus_MCA0009 and capsulatus_MCA0010 and capsulatus_MCA0011 and capsulatus_MCA0012 and capsulatus_MCA0013) or (capsulatus_MCA2699 and capsulatus_MCA2700 and capsulatus_MCA2701 and capsulatus_MCA2707 and capsulatus_MCA2708 and capsulatus_MCA1556 and capsulatus_MCA3021) | -
capsulatus_CA2abcpp: Calcium efflux via ABC system (periplasm) | 0.01 capsulatus_CA2abcpp upper bound [fraction_reaction] + ATP [capsulatus_c] + Ca(2+) [capsulatus_c] + H2O [capsulatus_c] -> Ca(2+) [capsulatus_p] + ADP [capsulatus_c] + H(+) [capsulatus_c] + phosphate [capsulatus_c] | several | - | capsulatus_MCA0095 or capsulatus_MCA0449 or capsulatus_MCA1004 or capsulatus_MCA1761 | -
capsulatus_CA2t3pp: Calcium (Ca+2) transport out via proton antiport (periplasm) | 0.01 capsulatus_CA2t3pp upper bound [fraction_reaction] + Ca(2+) [capsulatus_c] + H(+) [capsulatus_p] -> Ca(2+) [capsulatus_p] + H(+) [capsulatus_c] | several | - | capsulatus_MCA0545 or capsulatus_MCA0142 or capsulatus_MCA1907 | -
capsulatus_CD2tex: Cadmium transport via diffusion (extracellular to periplasm) | Cadmium [capsulatus_e] + 0.01 capsulatus_CD2tex upper bound [fraction_reaction] <-> 0.01 capsulatus_CD2tex lower bound [fraction_reaction] + Cadmium [capsulatus_p] | several | - | - | -
capsulatus_CD2tpp: Cadmium (+2) transport in via permease (no H+) | 0.01 capsulatus_CD2tpp upper bound [fraction_reaction] + Cadmium [capsulatus_p] -> Cadmium [capsulatus_c] | several | - | capsulatus_MCA0974 or capsulatus_MCA0975 or capsulatus_MCA1728 or capsulatus_MCA2417 | -
capsulatus_CD2t3pp: Cadmium (Cd+2) transport out via proton antiport (periplasm) | 2 Cadmium [capsulatus_c] + 0.01 capsulatus_CD2t3pp upper bound [fraction_reaction] + H(+) [capsulatus_p] -> 2 Cadmium [capsulatus_p] + H(+) [capsulatus_c] | several | - | capsulatus_MCA0079 or capsulatus_MCA1239 or capsulatus_MCA1298 or capsulatus_MCA1767 or capsulatus_MCA0978 | -
capsulatus_CD2t4pp: Cadmium transport out via antiport (periplasm) | K(+) [capsulatus_p] + 0.01 capsulatus_CD2t4pp upper bound [fraction_reaction] + Cadmium [capsulatus_c] + H(+) [capsulatus_p] -> Cadmium [capsulatus_p] + H(+) [capsulatus_c] + K(+) [capsulatus_c] | several | - | capsulatus_MCA1900 | -
capsulatus_Kt3pp: Potassium transport out via proton antiport (periplasm) | 0.01 capsulatus_Kt3pp upper bound [fraction_reaction] + H(+) [capsulatus_p] + K(+) [capsulatus_c] -> H(+) [capsulatus_c] + K(+) [capsulatus_p] | several | - | capsulatus_MCA0545 or capsulatus_MCA1519 or capsulatus_MCA1760 or capsulatus_MCA0928 | -
capsulatus_Kabcpp: Potassium ABC transporter (periplasm) | 0.01 capsulatus_Kabcpp upper bound [fraction_reaction] + ATP [capsulatus_c] + H2O [capsulatus_c] + K(+) [capsulatus_p] -> ADP [capsulatus_c] + H(+) [capsulatus_c] + K(+) [capsulatus_c] + phosphate [capsulatus_c] | several | - | capsulatus_MCA2216 and capsulatus_MCA2215 and capsulatus_MCA2217 | -
capsulatus_Kt2pp: Potassium transport in via proton symport (periplasm) | 0.01 capsulatus_Kt2pp upper bound [fraction_reaction] + H(+) [capsulatus_p] + K(+) [capsulatus_p] -> H(+) [capsulatus_c] + K(+) [capsulatus_c] | several | - | capsulatus_MCA2041 or capsulatus_MCA0976 | -
capsulatus_Ktex: K(+) transport via diffusion (extracellular to periplasm) | K(+) [capsulatus_e] + 0.01 capsulatus_Ktex upper bound [fraction_reaction] <-> 0.01 capsulatus_Ktex lower bound [fraction_reaction] + K(+) [capsulatus_p] | several | - | - | -
capsulatus_ZN2t4pp: Zinc transport out via antiport (periplasm) | 0.01 capsulatus_ZN2t4pp upper bound [fraction_reaction] + H(+) [capsulatus_p] + K(+) [capsulatus_p] + Zinc [capsulatus_c] -> H(+) [capsulatus_c] + K(+) [capsulatus_c] + Zinc [capsulatus_p] | several | - | capsulatus_MCA1900 | -
capsulatus_ZN2tex: Zinc transport via diffusion (extracellular to periplasm) | Zinc [capsulatus_e] + 0.01 capsulatus_ZN2tex upper bound [fraction_reaction] <-> 0.01 capsulatus_ZN2tex lower bound [fraction_reaction] + Zinc [capsulatus_p] | several | - | - | -
capsulatus_ZN2tpp: Zinc transport in via permease (no H+) | 0.01 capsulatus_ZN2tpp upper bound [fraction_reaction] + Zinc [capsulatus_p] -> Zinc [capsulatus_c] | several | - | capsulatus_MCA0974 or capsulatus_MCA0975 or capsulatus_MCA1728 or capsulatus_MCA2417 | -
capsulatus_ZN2t3pp: Zinc (Zn+2) transport out via proton antiport (periplasm) | 0.01 capsulatus_ZN2t3pp upper bound [fraction_reaction] + H(+) [capsulatus_p] + 2 Zinc [capsulatus_c] -> 2 Zinc [capsulatus_p] + H(+) [capsulatus_c] | several | - | capsulatus_MCA0079 or capsulatus_MCA1239 or capsulatus_MCA1298 or capsulatus_MCA1767 or capsulatus_MCA0978 or capsulatus_MCA2324 | -
capsulatus_CH4tex: methane transport via diffusion (extracellular to periplasm) | methane [capsulatus_e] + 0.01 capsulatus_CH4tex upper bound [fraction_reaction] <-> methane [capsulatus_p] + 0.01 capsulatus_CH4tex lower bound [fraction_reaction] | several | - | - | -
capsulatus_CH4trpp: Diffusion CH4 between Periplasm and Cytosol | 0.01 capsulatus_CH4trpp upper bound [fraction_reaction] + methane [capsulatus_p] <-> methane [capsulatus_c] + 0.01 capsulatus_CH4trpp lower bound [fraction_reaction] | several | - | - | -
capsulatus_PMMOipp: particulate Methane Monooxygenase | 0.01 capsulatus_PMMOipp upper bound [fraction_reaction] + methane [capsulatus_p] + dioxygen [capsulatus_p] + Ubiquinol-8 [capsulatus_im] -> H2O [capsulatus_p] + methanol [capsulatus_p] + Ubiquinone-8 [capsulatus_im] | several | - | ((capsulatus_MCA1796 and capsulatus_MCA1797 and capsulatus_MCA1798) or (capsulatus_MCA2853 and capsulatus_MCA2854 and capsulatus_MCA2855)) and capsulatus_MCA0295 | -
capsulatus_MEOHtex: methanol transport via diffusion (extracellular to periplasm) | methanol [capsulatus_e] + 0.01 capsulatus_MEOHtex upper bound [fraction_reaction] <-> methanol [capsulatus_p] + 0.01 capsulatus_MEOHtex lower bound [fraction_reaction] | several | - | - | -
capsulatus_MEOHtrpp: Methanol reversible transport via diffusion (periplasm) | 0.01 capsulatus_MEOHtrpp upper bound [fraction_reaction] + methanol [capsulatus_p] <-> methanol [capsulatus_c] + 0.01 capsulatus_MEOHtrpp lower bound [fraction_reaction] | several | - | - | -
capsulatus_PMEACPE_capsulatus_c: Pimeloyl-[ACP] methyl ester esterase | 0.01 capsulatus_PMEACPE_capsulatus_c upper bound [fraction_reaction] + methanol [capsulatus_c] + Pimelyl-[acylarrier protein] [capsulatus_c] -> H2O [capsulatus_c] + Pimelyl-[acylarrier protein] methyl ester [capsulatus_c] | several | - | capsulatus_MCA1127 | -
capsulatus_CLIPAabctex_GAPFILLING: Cold lipid A transport via ABC system (periplasm to extracellular) | Cold adapted KDO(2)-lipid (A) [capsulatus_p] + 0.01 capsulatus_CLIPAabctex_GAPFILLING upper bound [fraction_reaction] + ATP [capsulatus_c] + H2O [capsulatus_c] -> Cold adapted KDO(2)-lipid (A) [capsulatus_e] + ADP [capsulatus_c] + H(+) [capsulatus_c] + phosphate [capsulatus_c] | several | - | - | -
capsulatus_TF_lipa_cold_capsulatus_e: Cold adapted KDO(2)-lipid (A) exchange | 0.01 capsulatus_TF_lipa_cold_capsulatus_e upper bound [fraction_reaction] + Cold adapted KDO(2)-lipid (A) [capsulatus_e] <-> Cold adapted KDO(2)-lipid (A) [medium] + 0.01 capsulatus_TF_lipa_cold_capsulatus_e lower bound [fraction_reaction] | several | - | - | -
capsulatus_CLtex: Cl(-) transport via diffusion (extracellular to periplasm) | Cl(-) [capsulatus_e] + 0.01 capsulatus_CLtex upper bound [fraction_reaction] <-> 0.01 capsulatus_CLtex lower bound [fraction_reaction] + Cl(-) [capsulatus_p] | several | - | - | -
capsulatus_CLt3_2pp: Chloride transport out via proton antiport (2:1) (periplasm) | 2 Cl(-) [capsulatus_p] + 0.01 capsulatus_CLt3_2pp upper bound [fraction_reaction] + H(+) [capsulatus_c] -> 2 Cl(-) [capsulatus_c] + H(+) [capsulatus_p] | several | - | capsulatus_MCA2509 | -
capsulatus_CLtpp: Chloride transport via Bestrophin channel | Cl(-) [capsulatus_p] -> Cl(-) [capsulatus_c] | several | - | capsulatus_MCA2692 or capsulatus_MCA3057 | - Closed in the default model.
capsulatus_COBALT2tex: Co(2+) transport via diffusion (extracellular to periplasm) | Co(2+) [capsulatus_e] + 0.01 capsulatus_COBALT2tex upper bound [fraction_reaction] <-> 0.01 capsulatus_COBALT2tex lower bound [fraction_reaction] + Co(2+) [capsulatus_p] | several | - | - | -
capsulatus_COBALT2tpp: Cobalt transport in via permease (no H+) | 0.01 capsulatus_COBALT2tpp upper bound [fraction_reaction] + Co(2+) [capsulatus_p] -> Co(2+) [capsulatus_c] | several | - | capsulatus_MCA0974 or capsulatus_MCA0975 or capsulatus_MCA1728 or capsulatus_MCA2417 | -
capsulatus_COBALT2t3pp: Cobalt (Co+2) transport out via proton antiport (periplasm) | 0.01 capsulatus_COBALT2t3pp upper bound [fraction_reaction] + 2 Co(2+) [capsulatus_c] + H(+) [capsulatus_p] -> 2 Co(2+) [capsulatus_p] + H(+) [capsulatus_c] | several | - | capsulatus_MCA0079 or capsulatus_MCA1239 or capsulatus_MCA1298 or capsulatus_MCA1767 or capsulatus_MCA0978 or capsulatus_MCA2720 | -
capsulatus_CU2tex: Cu2+ transport via diffusion (extracellular to periplasm) | Cu2+ [capsulatus_e] + 0.01 capsulatus_CU2tex upper bound [fraction_reaction] <-> 0.01 capsulatus_CU2tex lower bound [fraction_reaction] + Cu2+ [capsulatus_p] | several | - | - | -
capsulatus_CU2tpp: Copper transport in via permease (no H+) | 0.01 capsulatus_CU2tpp upper bound [fraction_reaction] + Cu2+ [capsulatus_p] -> Cu2+ [capsulatus_c] | several | - | capsulatus_MCA0975 or capsulatus_MCA1728 or capsulatus_MCA2417 | -
capsulatus_CU2abcpp: Copper (Cu+2) ABC transporter (periplasm) | 0.01 capsulatus_CU2abcpp upper bound [fraction_reaction] + ATP [capsulatus_c] + Cu2+ [capsulatus_c] + H2O [capsulatus_c] -> Cu2+ [capsulatus_p] + ADP [capsulatus_c] + H(+) [capsulatus_c] + phosphate [capsulatus_c] | several | - | capsulatus_MCA0705 or capsulatus_MCA2072 or capsulatus_MCA2264 | -